One subsystem of Path2Models BMID000000140885, a genome-scale metabolic model of Vibrio cholerae serotype O1 (strain ATCC 39315 / El Tor Inaba N16961): 1 reaction and 1 gene.
The model assigns no subsystems; reactions are grouped by the KEGG pathway of their KEGG reaction, so a group may be only a fragment of its pathway. Arrows are two-way because the pipeline did not curate directions.

1. delta2-isopentenyl-diphosphate:tRNA isopentenyltransferase, EC 2.5.1.75, 2.5.1.8
   Dimethylallyl diphosphate + polynucleotide ⇌ diphosphate(3-) + tRNA containing 6-isopentenyladenosine  (intracellular)
   Genes: VC0346
   KEGG R01122

Subsystem: Zeatin biosynthesis